Nicotinate and nicotinamide metabolism in an organism or community that the file does not name
Subsystem of bin10.fa_assembly.RAST.mdl (vicru93/Community-scale-metabolic-modelling-in-AD), a genome-scale metabolic model of an organism or community that the file does not name. It holds 16 reactions and 32 genes.
The model file names no subsystems; reactions are grouped by the subsystem or pathway that their identifiers have in BiGG, VMH, KEGG or MetaCyc, so a group may be only a fragment of its pathway.

1. Nicotinamide ribonucleotide phosphohydrolase (rxn01670_c0), EC 3.1.3.5
   H2O + Nicotinamide ribonucleotide → Phosphate + N-Ribosylnicotinamide  (cytosol)
   Genes: (bin10.fa_assembly.RAST.CDS.261 and bin10.fa_assembly.RAST.CDS.262_mRNA and bin10.fa_assembly.RAST.CDS.1377_mRNA and bin10.fa_assembly.RAST.CDS.262 and bin10.fa_assembly.RAST.CDS.261_mRNA and bin10.fa_assembly.RAST.CDS.1377) or (bin10.fa_assembly.RAST.CDS.298_mRNA and bin10.fa_assembly.RAST.CDS.298)
   Rhea 30818, 30816; KEGG R02323; MetaNetX MNXR101970

2. N-Ribosylnicotinamide:orthophosphate ribosyltransferase (rxn01646_c0), EC 2.4.2.1
   Phosphate + N-Ribosylnicotinamide ⇌ H+ + Nicotinamide + Ribose 1-phosphate  (cytosol)
   Genes: bin10.fa_assembly.RAST.CDS.181 and bin10.fa_assembly.RAST.CDS.1712 and bin10.fa_assembly.RAST.CDS.181_mRNA and bin10.fa_assembly.RAST.CDS.1712_mRNA
   KEGG R02294; MetaNetX MNXR103048

3. Nicotinamide amidohydrolase (rxn00938_c0), EC 3.5.1.4, 3.5.1.19
   H2O + Nicotinamide → NH3 + Niacin  (cytosol)
   Genes: bin10.fa_assembly.RAST.CDS.613_mRNA and bin10.fa_assembly.RAST.CDS.613
   Rhea 14548, 14546; KEGG R01268; MetaNetX MNXR101977

4. nicotinic acid mononucleotide pyrophosphorylase (rxn08981_c0), EC 6.3.4.21, 2.4.2.11
   H2O + ATP + PRPP + Niacin → ADP + Phosphate + PPi + H+ + Nicotinate ribonucleotide  (cytosol)
   Genes: bin10.fa_assembly.RAST.CDS.1632_mRNA and bin10.fa_assembly.RAST.CDS.1632
   Rhea 13395, 36164; KEGG R01724

5. Nicotinate D-ribonucleotide phosphohydrolase (rxn02400_c0), EC 3.1.3.5
   H2O + Nicotinate ribonucleotide → Phosphate + Nicotinate D-ribonucleoside  (cytosol)
   Genes: (bin10.fa_assembly.RAST.CDS.261 and bin10.fa_assembly.RAST.CDS.262_mRNA and bin10.fa_assembly.RAST.CDS.1377_mRNA and bin10.fa_assembly.RAST.CDS.262 and bin10.fa_assembly.RAST.CDS.261_mRNA and bin10.fa_assembly.RAST.CDS.1377) or (bin10.fa_assembly.RAST.CDS.298_mRNA and bin10.fa_assembly.RAST.CDS.298)
   Rhea 30938; KEGG R03346; MetaNetX MNXR102027

6. Nicotinate D-ribonucleoside:orthophosphate ribosyltransferase (rxn01647_c0), EC 2.4.2.1
   Phosphate + Nicotinate D-ribonucleoside ⇌ H+ + Niacin + Ribose 1-phosphate  (cytosol)
   Genes: bin10.fa_assembly.RAST.CDS.181 and bin10.fa_assembly.RAST.CDS.1712 and bin10.fa_assembly.RAST.CDS.181_mRNA and bin10.fa_assembly.RAST.CDS.1712_mRNA
   KEGG R02295; MetaNetX MNXR102011

7. Nicotinate D-ribonucleotide:diphosphate phosphoribosyltransferase (rxn01265_c0), EC 2.4.2.11
   PPi + Nicotinate ribonucleotide ⇌ PRPP + Niacin  (cytosol)
   Genes: bin10.fa_assembly.RAST.CDS.1632_mRNA and bin10.fa_assembly.RAST.CDS.1632
   Rhea 13396, 36166; KEGG R01724; MetaNetX MNXR101909, MNXR101910

8. Nicotinate-nucleotide:pyrophosphate phosphoribosyltransferase (carboxylating) (rxn02402_c0), EC 2.4.2.19
   H+ + PRPP + Quinolinate → CO2 + PPi + Nicotinate ribonucleotide  (cytosol)
   Genes: bin10.fa_assembly.RAST.CDS.1963_mRNA and bin10.fa_assembly.RAST.CDS.1963
   Rhea 12735, 12736; KEGG R03348; MetaNetX MNXR101980

9. Nicotinamide-D-ribonucleotide amidohydrolase (rxn01669_c0), EC 3.5.1.42
   H2O + Nicotinamide ribonucleotide ⇌ NH3 + Nicotinate ribonucleotide  (cytosol)
   Genes: bin10.fa_assembly.RAST.CDS.37
   Rhea 12401, 12403; KEGG R02322; MetaNetX MNXR101969

10. ATP:nicotinamide-nucleotide adenylyltransferase (rxn02155_c0), EC 2.7.7.1, 2.7.7.18
   ATP + Nicotinate ribonucleotide ⇌ PPi + Deamido-NAD  (cytosol)
   Genes: bin10.fa_assembly.RAST.CDS.241 and bin10.fa_assembly.RAST.CDS.241_mRNA and bin10.fa_assembly.RAST.CDS.459_mRNA and bin10.fa_assembly.RAST.CDS.459
   Rhea 22863, 22861; KEGG R03005; MetaNetX MNXR101978

11. Deamido-NAD+:L-glutamine amido-ligase (AMP-forming) (rxn00190_c0), EC 6.3.5.1
   H2O + ATP + L-Glutamine + Deamido-NAD → NAD + PPi + AMP + L-Glutamate + 2 H+  (cytosol)
   Genes: bin10.fa_assembly.RAST.CDS.130
   Rhea 24387, 24385; KEGG R00257; MetaNetX MNXR97678

12. deamido-NAD+:ammonia ligase (AMP-forming) (rxn00138_c0), EC 6.3.1.5, 6.3.5.1
   ATP + NH3 + Deamido-NAD → NAD + PPi + AMP + 2 H+  (cytosol)
   Genes: bin10.fa_assembly.RAST.CDS.130
   Rhea 21189, 21191; KEGG R00189; MetaNetX MNXR101897

13. ATP:nicotinamide-nucleotide adenylyltransferase (rxn00105_c0), EC 2.7.7.1, 2.7.7.18
   ATP + Nicotinamide ribonucleotide → NAD + PPi  (cytosol)
   Genes: bin10.fa_assembly.RAST.CDS.241 and bin10.fa_assembly.RAST.CDS.241_mRNA and bin10.fa_assembly.RAST.CDS.459_mRNA and bin10.fa_assembly.RAST.CDS.459
   Rhea 21363, 21361; KEGG R00137; MetaNetX MNXR95841

14. ATP:NAD+ 2'-phosphotransferase (rxn00077_c0), EC 2.7.1.23
   ATP + NAD ⇌ NADP + ADP + H+  (cytosol)
   Genes: bin10.fa_assembly.RAST.CDS.889 and bin10.fa_assembly.RAST.CDS.889_mRNA
   Rhea 18630, 18632; KEGG R00104; MetaNetX MNXR101882

15. L-aspartate:oxygen oxidoreductase (rxn00338_c0), EC 1.4.3.16
   O2 + L-Aspartate → H2O2 + H+ + Iminoaspartate  (cytosol)
   Genes: bin10.fa_assembly.RAST.CDS.815 and bin10.fa_assembly.RAST.CDS.924_mRNA and bin10.fa_assembly.RAST.CDS.924 and bin10.fa_assembly.RAST.CDS.815_mRNA
   Rhea 25877, 25879; KEGG R00481; MetaNetX MNXR96094

16. glycerone phosphate:iminosuccinate alkyltransferase (cyclizing) (rxn02988_c0), EC 2.5.1.72
   Glycerone-phosphate + Iminoaspartate → 2 H2O + Phosphate + Quinolinate  (cytosol)
   Genes: bin10.fa_assembly.RAST.CDS.835 and bin10.fa_assembly.RAST.CDS.835_mRNA
   Rhea 25889, 25891; KEGG R04292; MetaNetX MNXR103400

Genes: bin10.fa_assembly.RAST.CDS.835, bin10.fa_assembly.RAST.CDS.835_mRNA, bin10.fa_assembly.RAST.CDS.261, bin10.fa_assembly.RAST.CDS.262_mRNA, bin10.fa_assembly.RAST.CDS.1377_mRNA, bin10.fa_assembly.RAST.CDS.262, bin10.fa_assembly.RAST.CDS.261_mRNA, bin10.fa_assembly.RAST.CDS.1377, bin10.fa_assembly.RAST.CDS.298_mRNA, bin10.fa_assembly.RAST.CDS.298, bin10.fa_assembly.RAST.CDS.130, bin10.fa_assembly.RAST.CDS.37, bin10.fa_assembly.RAST.CDS.1963_mRNA, bin10.fa_assembly.RAST.CDS.1963, bin10.fa_assembly.RAST.CDS.613_mRNA, bin10.fa_assembly.RAST.CDS.613, bin10.fa_assembly.RAST.CDS.241, bin10.fa_assembly.RAST.CDS.241_mRNA, bin10.fa_assembly.RAST.CDS.459_mRNA, bin10.fa_assembly.RAST.CDS.459, bin10.fa_assembly.RAST.CDS.181, bin10.fa_assembly.RAST.CDS.1712, bin10.fa_assembly.RAST.CDS.181_mRNA, bin10.fa_assembly.RAST.CDS.1712_mRNA, bin10.fa_assembly.RAST.CDS.1632_mRNA, bin10.fa_assembly.RAST.CDS.1632, bin10.fa_assembly.RAST.CDS.889, bin10.fa_assembly.RAST.CDS.889_mRNA, bin10.fa_assembly.RAST.CDS.815, bin10.fa_assembly.RAST.CDS.924_mRNA, bin10.fa_assembly.RAST.CDS.924, bin10.fa_assembly.RAST.CDS.815_mRNA